Fatty acid degradation - Francisella tularensis subsp. tularensis TI0902
KEGG pathway ftt00071
Organism: Francisella tularensis subsp. tularensis TI0902 (Prokaryotes > Bacteria > other Gammaproteobacteria > Francisella)
Projected from a reference pathway through KEGG orthologs, so not all of it need apply to this organism.
Class: Metabolism > Lipid metabolism

beta-Oxidation (module M00087, partly present):
1. Palmitoyl-CoA => trans-Hexadec-2-enoyl-CoA. Palmitoyl-CoA + FAD <=> trans-Hexadec-2-enoyl-CoA + FADH2 (R01279, EC 1.3.99.-). Catalysed by acyl-CoA dehydrogenase: fadE (FTV_1459).
2. trans-Hexadec-2-enoyl-CoA <=> (S)-3-Hydroxyhexadecanoyl-CoA. Reaction R04738. No gene is listed for this step.
3. (S)-3-Hydroxyhexadecanoyl-CoA <=> 3-Oxopalmitoyl-CoA. (S)-3-Hydroxyhexadecanoyl-CoA + NAD+ <=> 3-Oxopalmitoyl-CoA + NADH + H+ (R04737, EC 1.1.1.35). Catalysed by 3-hydroxyacyl-CoA dehydrogenase: fadB (FTV_1460).
4. 3-Oxopalmitoyl-CoA <=> Tetradecanoyl-CoA + Acetyl-CoA. Tetradecanoyl-CoA + Acetyl-CoA <=> CoA + 3-Oxopalmitoyl-CoA (R03991, EC 2.3.1.16). Catalysed by acetyl-CoA acyltransferase: fadA (FTV_1461).
5. Tetradecanoyl-CoA => trans-Tetradec-2-enoyl-CoA. Tetradecanoyl-CoA + FAD <=> trans-Tetradec-2-enoyl-CoA + FADH2 (R03990, EC 1.3.99.-). Catalysed by acyl-CoA dehydrogenase: fadE.
6. trans-Tetradec-2-enoyl-CoA <=> (S)-3-Hydroxytetradecanoyl-CoA. Reaction R04740. No gene is listed for this step.
7. (S)-3-Hydroxytetradecanoyl-CoA <=> 3-Oxotetradecanoyl-CoA. (S)-3-Hydroxytetradecanoyl-CoA + NAD+ <=> 3-Oxotetradecanoyl-CoA + NADH (R04739, EC 1.1.1.35). Catalysed by 3-hydroxyacyl-CoA dehydrogenase: fadB.
8. 3-Oxotetradecanoyl-CoA <=> Lauroyl-CoA + Acetyl-CoA. Lauroyl-CoA + Acetyl-CoA <=> CoA + 3-Oxotetradecanoyl-CoA (R03858, EC 2.3.1.16). Catalysed by acetyl-CoA acyltransferase: fadA.
9. Lauroyl-CoA => 2-trans-Dodecenoyl-CoA. Lauroyl-CoA + FAD <=> 2-trans-Dodecenoyl-CoA + FADH2 (R03857, EC 1.3.99.-). Catalysed by acyl-CoA dehydrogenase: fadE.
10. 2-trans-Dodecenoyl-CoA <=> (S)-3-Hydroxydodecanoyl-CoA. Reaction R04170. No gene is listed for this step.
11. (S)-3-Hydroxydodecanoyl-CoA <=> 3-Oxododecanoyl-CoA. (S)-3-Hydroxydodecanoyl-CoA + NAD+ <=> 3-Oxododecanoyl-CoA + NADH + H+ (R04741, EC 1.1.1.35). Catalysed by 3-hydroxyacyl-CoA dehydrogenase: fadB.
12. 3-Oxododecanoyl-CoA <=> Decanoyl-CoA + Acetyl-CoA. Decanoyl-CoA + Acetyl-CoA <=> CoA + 3-Oxododecanoyl-CoA (R04742, EC 2.3.1.16). Catalysed by acetyl-CoA acyltransferase: fadA.
13. Decanoyl-CoA => trans-Dec-2-enoyl-CoA. Decanoyl-CoA + FAD <=> trans-Dec-2-enoyl-CoA + FADH2 (R04754, EC 1.3.99.-). Catalysed by acyl-CoA dehydrogenase: fadE.
14. trans-Dec-2-enoyl-CoA <=> (S)-Hydroxydecanoyl-CoA. Reaction R04744. No gene is listed for this step.
15. (S)-Hydroxydecanoyl-CoA <=> 3-Oxodecanoyl-CoA. (S)-Hydroxydecanoyl-CoA + NAD+ <=> 3-Oxodecanoyl-CoA + NADH + H+ (R04743, EC 1.1.1.35). Catalysed by 3-hydroxyacyl-CoA dehydrogenase: fadB.
16. 3-Oxodecanoyl-CoA <=> Octanoyl-CoA + Acetyl-CoA. Octanoyl-CoA + Acetyl-CoA <=> CoA + 3-Oxodecanoyl-CoA (R03778, EC 2.3.1.16). Catalysed by acetyl-CoA acyltransferase: fadA.
17. Octanoyl-CoA => trans-Oct-2-enoyl-CoA. Octanoyl-CoA + FAD <=> trans-Oct-2-enoyl-CoA + FADH2 (R03777, EC 1.3.99.-). Catalysed by acyl-CoA dehydrogenase: fadE.
18. trans-Oct-2-enoyl-CoA <=> (S)-3-Hydroxyoctanoyl-CoA. Reaction R04746. No gene is listed for this step.
19. (S)-3-Hydroxyoctanoyl-CoA <=> 3-Oxooctanoyl-CoA. (S)-3-Hydroxyoctanoyl-CoA + NAD+ <=> 3-Oxooctanoyl-CoA + NADH + H+ (R04745, EC 1.1.1.35). Catalysed by 3-hydroxyacyl-CoA dehydrogenase: fadB.
20. 3-Oxooctanoyl-CoA <=> Hexanoyl-CoA + Acetyl-CoA. Hexanoyl-CoA + Acetyl-CoA <=> CoA + 3-Oxooctanoyl-CoA (R04747, EC 2.3.1.16). Catalysed by acetyl-CoA acyltransferase: fadA.
21. Hexanoyl-CoA => trans-Hex-2-enoyl-CoA. Hexanoyl-CoA + FAD <=> trans-Hex-2-enoyl-CoA + FADH2 (R04751, EC 1.3.99.-). Catalysed by acyl-CoA dehydrogenase: fadE.
22. trans-Hex-2-enoyl-CoA <=> (S)-Hydroxyhexanoyl-CoA. Reaction R04749. No gene is listed for this step.
23. (S)-Hydroxyhexanoyl-CoA <=> 3-Oxohexanoyl-CoA. (S)-Hydroxyhexanoyl-CoA + NAD+ <=> 3-Oxohexanoyl-CoA + NADH + H+ (R04748, EC 1.1.1.35). Catalysed by 3-hydroxyacyl-CoA dehydrogenase: fadB.
24. 3-Oxohexanoyl-CoA <=> Butanoyl-CoA + Acetyl-CoA. Acetyl-CoA + Butanoyl-CoA <=> CoA + 3-Oxohexanoyl-CoA (R01177, EC 2.3.1.16). Catalysed by acetyl-CoA acyltransferase: fadA.
25. Butanoyl-CoA => Crotonoyl-CoA. Butanoyl-CoA + FAD <=> FADH2 + Crotonoyl-CoA (R01175, EC 1.3.99.-). Catalysed by acyl-CoA dehydrogenase: fadE.
26. Crotonoyl-CoA <=> (S)-3-Hydroxybutanoyl-CoA. Reaction R03026. No gene is listed for this step.
27. (S)-3-Hydroxybutanoyl-CoA <=> Acetoacetyl-CoA. (S)-3-Hydroxybutanoyl-CoA + NAD+ <=> Acetoacetyl-CoA + NADH + H+ (R01975, EC 1.1.1.35). Catalysed by 3-hydroxyacyl-CoA dehydrogenase: fadB.
28. Acetoacetyl-CoA <=> Acetyl-CoA. 2 Acetyl-CoA <=> CoA + Acetoacetyl-CoA (R00238, EC 2.3.1.16). Catalysed by acetyl-CoA acyltransferase: fadA.

Further reactions:
- Hexadecanoic acid <=> Palmitoyl-CoA. ATP + Hexadecanoic acid + CoA <=> AMP + Palmitoyl-CoA + Diphosphate (R01280, EC 6.2.1.3). Catalysed by long-chain-fatty-acid---CoA ligase: fadD1 (FTV_1200), fadD2 (FTV_1458).

Modules complete in this genome:
- beta-Oxidation, acyl-CoA synthesis (M00086)
